One subsystem of 2702.452 (emmamglass/bacterialvaginosis_interactions), a genome-scale metabolic model of Gardnerella vaginalis: 15 reactions and 20 genes.
The model file names no subsystems; reactions are grouped by the subsystem or pathway that their identifiers have in BiGG, VMH, KEGG or MetaCyc, so a group may be only a fragment of its pathway.
Identifiers like gvh:HMPREF9231_1100 are KEGG genes, often of other species, which seem to stand in for this genome's matching genes.

1. L-Serine hydro-lyase (deaminating), EC 4.3.1.17
   L-Serine <-> Dehydroalanine + H2O  (cytosol)
   Genes: gvh:HMPREF9231_1100

2. Serine Acetyltransferase, EC 2.3.1.30
   Acetyl-CoA + L-Serine <-> O-Acetyl-L-serine + CoA  (cytosol)
   Genes: mpl:Mpal_1220 or gvg:HMPREF0421_21032

3. Cysteine Synthase, EC 2.5.1.47, 2.5.1.65
   H2S + O-Acetyl-L-serine -> Acetate + L-Cysteine  (cytosol)
   Genes: gva:HMPREF0424_0549 or pfla:Pflav_073950

4. CGT, EC 2.6.1.1, 2.6.1.3
   L-Glutamate + Mercaptopyruvate <-> 2-Oxoglutarate + L-Cysteine  (cytosol)
   Genes: gvg:HMPREF0421_20325

5. L-Cysteate:2-oxoglutarate aminotransferase, EC 2.6.1.1
   L-Cysteate + 2-Oxoglutarate <-> 3-Sulfopyruvate + L-Glutamate  (cytosol)
   Genes: gvg:HMPREF0421_20325

6. 3-Sulfino-L-Alanine:2-Oxoglutarate Aminotransferase, EC 2.6.1.1
   3-Sulfinoalanine + 2-Oxoglutarate <-> 3-Sulfinopyruvate + L-Glutamate  (cytosol)
   Genes: gvg:HMPREF0421_20325

7. 3-Mercaptolactate:NAD+ oxidoreductase, EC 1.1.1.27
   3-Mercaptolactate + NAD <-> Mercaptopyruvate + NADH + H+  (cytosol)
   Genes: gva:HMPREF0424_0663 or gvg:HMPREF0421_20527

8. 5'-methylthioadenosine nucleosidase, EC 3.2.2.16, 3.2.2.9
   H2O + 5-Methylthioadenosine <-> 5-Methylthio-D-ribose + Adenine  (cytosol)
   Genes: gvh:HMPREF9231_1204 or gvg:HMPREF0421_20379

9. S-Adenosyl-L-homocysteine homocysteinylribohydrolase, EC 3.2.2.9
   H2O + S-Adenosyl-homocysteine <-> S-Ribosylhomocysteine + Adenine  (cytosol)
   Genes: gvh:HMPREF9231_1204 or gvg:HMPREF0421_20379

10. S-(5-deoxy-D-ribos-5-yl)-L-homocysteine homocysteine-lyase[(4S)-4,5-dihydroxypentan-2,3-dione-forming], EC 4.4.1.21
   S-Ribosylhomocysteine -> N-(3-Oxododecanoyl)homoserine lactone + Homocysteine  (cytosol)
   Genes: gvg:HMPREF0421_20913

11. 5-Methyltetrahydropteroyltriglutamate---Homocysteine S-Methyltransferase, EC 2.1.1.14
   Homocysteine + 5-Methyltetrahydropteroyltri-L-glutamate -> L-Methionine + Tetrahydropteroyltri-L-glutamate  (cytosol)
   Genes: gvh:HMPREF9231_0819

12. 5-Methyltetrahydrofolate:L-homocysteine S-methyltransferase, EC 2.1.1.13
   Homocysteine + 5-Methyltetrahydrofolate <-> L-Methionine + Tetrahydrofolate  (cytosol)
   Genes: daa:AKL17_2636

13. Methionine Adenosyltransferase, EC 2.5.1.6
   H2O + ATP + L-Methionine -> Phosphate + PPi + S-Adenosyl-L-methionine + H+  (cytosol)
   Genes: mcu:HMPREF0573_11248 or gvh:HMPREF9231_0802

14. DNA (cytosine-5-)-methyltransferase, EC 2.1.1.37
   S-Adenosyl-L-methionine + DNA cytosine <-> S-Adenosyl-homocysteine + DNA 5-methylcytosine + H+  (cytosol)
   Genes: plh:VT85_23895 or rto:RTO_14860 or sgq:SGLAD_v1c04160 or mcu:HMPREF0573_11246

15. ADENOSYLHOMOCYSTEINASE-RXN, EC 3.3.1.1
   H2O + S-Adenosyl-homocysteine <-> Homocysteine + Adenosine  (cytosol)
   Genes: gvh:HMPREF9231_1173

Subsystem: Cysteine and methionine metabolism